One subsystem of iexGF_MM_BT (opencobra/cobratoolbox), a genome-scale metabolic model of Bacteroides thetaiotaomicron VPI-5482: 20 reactions and 33 genes.

reaction | equation | compartment | EC | gene rule | PMID
Alanine dehydrogenase | BTh2o + BTala-L + BTnad ⇌ BTh + BTpyr + BTnadh + BTnh4 | cytosol | - | BT_1554 | -
asparagine synthetase | BTatp + BTasp-L + BTnh4 → BTh + BTamp + BTppi + BTasn-L | cytosol | - | BT_2129 | -
L-asparaginase | BTh2o + BTasn-L → BTasp-L + BTnh4 | cytosol | - | BT_0526 or BT_2404 or BT_2757 | -
asparagine synthase (glutamine-hydrolysing) | BTh2o + BTatp + BTasp-L + BTgln-L → BTh + BTglu-L + BTamp + BTppi + BTasn-L | cytosol | - | BT_0551 | -
aspartate transaminase | BTakg + BTasp-L ⇌ BTglu-L + BToaa | cytosol | - | BT_3935 or BT_3720 or BT_3375 or BT_0666 or BT_1077 or BT_1476 or BT_2415 | -
L-aspartase | BTasp-L → BTfum + BTnh4 | cytosol | - | BT_2755 | -
argininosuccinate lyase | BTargsuc ⇌ BTfum + BTarg-L | cytosol | - | BT_3733 | -
alanine racemase | BTala-L ⇌ BTala-D | cytosol | - | BT_4101 | -
alanine-glyoxylate transaminase (irreversible), mitochondrial | MMala-L + MMglx → MMpyr + MMgly | mitochondrion | - | 268782.1 or 71760.1 | -
alanine-glyoxylate transaminase (irreversible), (peroxisomal) | MMala-L + MMglx → MMgly + MMpyr | compartment x | - | 11611.1 | -
alanine racemase | MMala-L ⇌ MMala-D | cytosol | - | 114863.1 | -
L-asparaginase (mitochondrial) | MMh2o + MMasn-L → MMasp-L + MMnh4 | mitochondrion | - | 66514.1 | -
aspartate N-acetyltransferase, mitochondrial | MMasp-L + MMaccoa → MMh + MMcoa + MMNacasp | mitochondrion | - | - | -
aspartate transaminase | MMakg + MMasp-L ⇌ MMglu-L + MMoaa | mitochondrion | - | 14719.1 | -
D-aspartate oxidase, peroxisomal | MMo2 + MMh2o + MMasp-D → MMh2o2 + MMnh4 + MMoaa | compartment x | - | 70503.1 or 70503.2 | -
N-Acetyl-L-aspartate amidohydrolase | MMh2o + MMNacasp → MMasp-L + MMac | cytosol | - | 11484.1 or 71670.1 | -
argininosuccinate synthase | MMatp + MMasp-L + MMcitr-L → MMh + MMamp + MMppi + MMargsuc | cytosol | - | 11898.1 or 11898.2 | -
argininosuccinate lyase | MMargsuc ⇌ MMfum + MMarg-L | cytosol | - | 109900.1 | -
asparagine synthase (glutamine-hydrolysing) | MMh2o + MMatp + MMasp-L + MMgln-L → MMh + MMglu-L + MMamp + MMppi + MMasn-L | cytosol | - | 27053.1 or 27053.2 or 27053.3 | -
aspartate transaminase | MMakg + MMasp-L ⇌ MMglu-L + MMoaa | cytosol | - | 14718.1 | -

Genes: BT_1554, BT_4101, BT_3733, BT_0526, BT_2404, BT_2757, BT_0551, BT_2129, BT_2755, BT_3935, BT_3720, BT_3375, BT_0666, BT_1077, BT_1476, BT_2415, 268782.1, 71760.1, 11611.1, 114863.1, 109900.1, 11898.1, 11898.2, 66514.1, 27053.1, 27053.2, 27053.3, 14718.1, 14719.1, 70503.1, 70503.2, 11484.1, 71670.1

Subsystem: Alanine and Aspartate Metabolism